blankName (saracardoso/Metabolic_Models): Pentose and glucuronate interconversions
Organism: Homo sapiens
15 reactions and 13 genes.

reaction | equation | compartment | EC | gene rule | PMID
MAR04592 | D-xylose + H+ + NADPH <-> NADP+ + xylitol | cytosol | 1.1.1.21 | AKR1B1 or AKR1B10 | -
MAR04591 | NAD+ + xylitol -> H+ + L-xylulose + NADH | cytosol | 1.1.1.15 | PECR or MECR | 13373783
MAR04590 | H+ + L-xylulose + NADPH -> NADP+ + xylitol | cytosol | 1.1.1.10 | DCXR | 28341, 4397414, 6821187
MAR04593 | NAD+ + xylitol -> D-xylulose + H+ + NADH | cytosol | 1.1.1.9 | SORD | - Closed in the default model.
MAR04595 | ADP + D-xylulose-5-phosphate + H+ <-> ATP + D-xylulose | cytosol | 2.7.1.17 | XYLB | -
MAR08342 | H+ + L-xylulose + NADH <-> L-arabitol + NAD+ | cytosol | - | - | -
MAR08353 | 3-dehydro-L-gulonate + H+ <-> CO2 + L-xylulose | cytosol | - | - | -
MAR08341 | H+ + L-arabinose + NADPH -> L-arabitol + NADP+ | cytosol | 1.1.1.21, 1.1.1.2 | AKR7A2 or AKR1B1 or AKR1A1 | -
MAR08344 | glucuronate + H+ + NADPH <-> L-gulonate + NADP+ | endoplasmic reticulum | - | AKR1A1 | -
MAR08352 | 3-dehydro-L-gulonate + H+ + NADH <-> L-gulonate + NAD+ | cytosol | - | CRYL1 | -
MAR06537 | glucuronate + H+ + NADPH <-> L-gulonate + NADP+ | cytosol | 1.1.1.2 | AKR1A1 | 1748675
MAR08726 | ATP + D-ribulose -> ADP + H+ + ribulose-5-phosphate | cytosol | - | RBKS | - Closed in the default model.
MAR08727 | H2O + UDP-glucuronate -> D-glucuronate 1-phosphate + 2 H+ + UMP | cytosol | 2.4.1.117 | ALG5 | -
MAR08728 | D-glucuronate 1-phosphate + H2O -> glucuronate + Pi | cytosol | - | - | -
MAR08729 | H2O + UDP-glucuronate -> glucuronate + H+ + UDP | cytosol | 4.1.1.35 | UXS1 | -

Genes: DCXR, PECR, MECR, AKR1B1, AKR1B10, SORD, XYLB, AKR7A2, AKR1A1, CRYL1, RBKS, ALG5, UXS1